One subsystem of SRR9222231.asm1 (Gibbons-Lab/2021_microbiome_course_data), a genome-scale metabolic model of an organism or community that the file does not name: 5 reactions and 4 genes.
The model file names no subsystems; reactions are grouped by the subsystem or pathway that their identifiers have in BiGG, VMH, KEGG or MetaCyc, so a group may be only a fragment of its pathway.

1. Geranylgeranyltranstransferase, EC 2.5.1.81
   Geranylgeranyl diphosphate + Isopentenyl diphosphate → All trans Pentaprenyl diphosphate + Diphosphate  (cytosol)
   Genes: k79_112_77 or k79_14_91 or k79_93_36

2. Trans pentaprenyltranstransferase, EC 2.5.1.-
   Isopentenyl diphosphate + All trans Pentaprenyl diphosphate → All trans Hexaprenyl diphosphate + Diphosphate  (cytosol)
   Genes: k79_112_77 or k79_93_36

3. Hydroxymethylglutaryl-CoA lyase, EC 4.1.3.4
   Hydroxymethylglutaryl CoA → Acetoacetate + Acetyl-CoA  (cytosol)

4. MECDPDH4E
   2-C-methyl-D-erythritol 2,4-cyclodiphosphate + Reduced ferredoxin + H+ ⇌ Oxidized ferredoxin + 1-hydroxy-2-methyl-2-(E)-butenyl 4-diphosphate + H2O  (cytosol)
   Genes: k79_83_90

5. 2C-methyl-D-erythritol 2,4 cyclodiphosphate dehydratase
   2-C-methyl-D-erythritol 2,4-cyclodiphosphate + NADPH → 1-hydroxy-2-methyl-2-(E)-butenyl 4-diphosphate + H2O + NADP+  (cytosol)
   Genes: k79_83_90

Genes: k79_112_77, k79_14_91, k79_93_36, k79_83_90

Subsystem: Terpenoid backbone biosynthesis